One subsystem of SRR9220228.asm1 (Gibbons-Lab/2021_microbiome_course_data), a genome-scale metabolic model of an organism or community that the file does not name: 3 reactions and 5 genes.
The model file names no subsystems; reactions are grouped by the subsystem or pathway that their identifiers have in BiGG, VMH, KEGG or MetaCyc, so a group may be only a fragment of its pathway.

1. D Galactosamine transport via PEPPyr  periplasm
   D Galactosamine C6H13NO5 [periplasm] + Phosphoenolpyruvate [cytosol] → D Galactosamine 6 phosphate C6H14NO8P [cytosol] + Pyruvate [cytosol]
   Genes: k141_505_14 and k141_505_19 and k141_505_20
   MetaNetX MNXR99932

2. N Acetyl D Galactosamine 6 phosphate isomerase, EC 5.3.1.-
   D Galactosamine 6 phosphate C6H14NO8P + H2O → Ammonium + D-Tagatose 6-phosphate  (cytosol)
   Genes: k141_505_21
   Rhea 47680, 47681; KEGG R08365; MetaNetX MNXR99931

3. Raffinose hydrolase, EC 3.2.1.26
   H2O + Raffinose → D-Fructose + Melibiose  (periplasm)
   Genes: k141_147_34
   MetaNetX MNXR143330

Genes: k141_505_21, k141_505_14, k141_505_19, k141_505_20, k141_147_34

Subsystem: Alternate Carbon source